Pathway: Starch and sucrose metabolism - rtea
KEGG pathway rtea00500
Organism: rtea
Genes are placed on KEGG's reference pathway by orthology. The organism may not use every step.
Class: Metabolism > Carbohydrate metabolism

[Reactions]
- D-Glucose 1-phosphate => ADP-glucose. ATP + D-Glucose 1-phosphate <=> Diphosphate + ADP-glucose (R00948, EC 2.7.7.27). Catalysed by glucose-1-phosphate adenylyltransferase: glgC (HK414_08965).
- D-Glucose 1-phosphate <=> D-Glucose 6-phosphate (R08639, EC 5.4.2.2). Catalysed by phosphomannomutase / phosphoglucomutase: HK414_08395.
- D-Glucose => D-Glucose 6-phosphate. ATP + D-Glucose <=> ADP + D-Glucose 6-phosphate (R00299, EC 2.7.1.2). Catalysed by glucokinase: HK414_23145.
- alpha,alpha'-Trehalose 6-phosphate => alpha,alpha-Trehalose. alpha,alpha'-Trehalose 6-phosphate + H2O <=> alpha,alpha-Trehalose + Orthophosphate (R02778, EC 3.1.3.12). Catalysed by trehalose 6-phosphate phosphatase: otsB (HK414_26975).
